Methylocystis_parvus (xinlia/BuildGEM): Fatty Acid Degradation
Organism: Methylocystis parvus
6 reactions and 6 genes.
The model file names no subsystems; reactions are grouped by the subsystem or pathway that their identifiers have in BiGG, VMH, KEGG or MetaCyc, so a group may be only a fragment of its pathway.

1. (S)-3-Hydroxybutanoyl-CoA:NAD+ oxidoreductase (rxn01451_c0), EC 1.1.1.211, 1.1.1.35
   NAD + (S)-3-Hydroxybutyryl-CoA <-> NADH + H+ + Acetoacetyl-CoA  (cytosol_0)
   Genes: 6666666.378008.peg.4118

2. Acetyl-CoA:acetyl-CoA C-acetyltransferase (rxn00178_c0), EC 2.3.1.9
   2 Acetyl-CoA -> CoA + Acetoacetyl-CoA  (cytosol_0)

3. primary_alcohol:NAD+ oxidoreductase (rxn05871_c0), EC 1.1.1.1, 1.1.1.71
   NAD + 1-Alcohol <-> NADH + H+ + RCHO  (cytosol_0)
   Genes: 6666666.378008.peg.980 or 6666666.378008.peg.980

4. (S)-3-Hydroxybutanoyl-CoA 3-epimerase (rxn02345_c0), EC 5.1.2.3
   (S)-3-Hydroxybutyryl-CoA <-> (R)-3-Hydroxybutanoyl-CoA  (cytosol_0)
   Genes: 6666666.378008.peg.4118

5. (S)-3-Hydroxybutanoyl-CoA hydro-lyase (rxn02167_c0), EC 4.2.1.-, 4.2.1.17, 4.2.1.55
   (S)-3-Hydroxybutyryl-CoA <-> H2O + Crotonyl-CoA  (cytosol_0)
   Genes: 6666666.378008.peg.144 or 6666666.378008.peg.4720 or 6666666.378008.peg.376 or 6666666.378008.peg.144 or 6666666.378008.peg.4720 or 6666666.378008.peg.376 or 6666666.378008.peg.144 or 6666666.378008.peg.4720 or 6666666.378008.peg.376

6. Butanoyl-CoA:oxygen 2-oxidoreductase (rxn00872_c0), EC 1.3.3.6, 1.3.8.1, 1.3.99.-
   Crotonyl-CoA + FADH2 <-> FAD + H+ + Butyryl-CoA  (cytosol_0)
   Genes: 6666666.378008.peg.1963